Fatty Acid Metabolism in an organism or community that the file does not name
Subsystem of SRR9275364.asm1 (Gibbons-Lab/2021_microbiome_course_data), a genome-scale metabolic model of an organism or community that the file does not name. It holds 21 reactions and 11 genes.
The model file names no subsystems; reactions are grouped by the subsystem or pathway that their identifiers have in BiGG, VMH, KEGG or MetaCyc, so a group may be only a fragment of its pathway.

1. 2 4 dienoyl CoA reductase (24DECOAR)
   2 trans 4 cis decadienoyl CoA + H+ + Nicotinamide adenine dinucleotide phosphate - reduced → Trans-Dec-2-enoyl-CoA + Nicotinamide adenine dinucleotide phosphate  (cytosol)
   Genes: k141_13_28

2. Stearoyl CoA desaturase  n C180CoA   n C181CoA (DESAT18), EC 1.14.19.1
   H+ + Nicotinamide adenine dinucleotide phosphate - reduced + O2 + Stearoyl-CoA (n-C18:0CoA) → 2 H2O + Nicotinamide adenine dinucleotide phosphate + Octadecenoyl-CoA (n-C18:1CoA)  (cytosol)
   MetaNetX MNXR97240

3. Linoleoyl-CoA hydrolase (18:2(9Z,12Z)) (FACOAE1829Z12Z), EC 3.1.2.2
   H2O + Linoleic coenzyme A → Coenzyme A + H+ + Linoleic acid (all cis C18:2) n-6  (cytosol)
   Genes: k141_57_148
   Rhea 40143, 40144; KEGG R08177; MetaNetX MNXR99136

4. Fatty acid  CoA ligase  tetradecenoate (FACOAL141), EC 6.2.1.3
   ATP + Coenzyme A + Tetradecenoate (n-C14:1) → AMP + Diphosphate + Tetradecenoyl-CoA (n-C14:1CoA)  (cytosol)
   Genes: k141_53_111 or k141_53_163 or k141_53_168 or k141_60_89
   MetaNetX MNXR99148

5. Fatty acid  CoA ligase  hexanoate (FACOAL60i)
   ATP + Coenzyme A + Hexanoate (n-C6:0) → AMP + Hexanoyl-CoA (n-C6:0CoA) + Diphosphate  (cytosol)

6. Palmitoyl Coenzyme A Hydrolase (HMR_0260)
   H2O + Vaccenyl coenzyme A → Coenzyme A + H+ + Vaccenic acid  (cytosol)
   Genes: k141_57_148

7. Malonyl-CoA Decarboxylase cytoplasmic (MCD), EC 4.1.1.9
   H+ + Malonyl CoA → Acetyl-CoA + CO2  (cytosol)
   Genes: k141_0_88 and k141_35_2
   Rhea 18781, 18782; KEGG R00233; MetaNetX MNXR101412

8. Fatty acid synthase  n C80   lumped reaction (FAS80_L), EC 2.3.1.85
   Acetyl-CoA + 8 H+ + 3 Malonyl CoA + 6 Nicotinamide adenine dinucleotide phosphate - reduced → 3 CO2 + 4 Coenzyme A + 2 H2O + 6 Nicotinamide adenine dinucleotide phosphate + Octanoate (n-C8:0)  (cytosol)
   Genes: (k141_35_1 and k141_37_79) or (k141_35_1 and k141_57_1)
   MetaNetX MNXR99416

9. Fatty acid synthase  n C100 (FAS100), EC 2.3.1.85
   3 H+ + Malonyl CoA + 2 Nicotinamide adenine dinucleotide phosphate - reduced + Octanoate (n-C8:0) → CO2 + Coenzyme A + Decanoate (n-C10:0) + H2O + 2 Nicotinamide adenine dinucleotide phosphate  (cytosol)
   Genes: (k141_35_1 and k141_37_79) or (k141_35_1 and k141_57_1)
   MetaNetX MNXR99382

10. Fatty acid synthase  n C120 (FAS120), EC 2.3.1.85
   Decanoate (n-C10:0) + 3 H+ + Malonyl CoA + 2 Nicotinamide adenine dinucleotide phosphate - reduced → CO2 + Coenzyme A + Dodecanoate (n-C12:0) + H2O + 2 Nicotinamide adenine dinucleotide phosphate  (cytosol)
   Genes: (k141_35_1 and k141_37_79) or (k141_35_1 and k141_57_1)
   MetaNetX MNXR99386

11. Fatty acid synthase  n C140 (FAS140), EC 2.3.1.85
   Dodecanoate (n-C12:0) + 3 H+ + Malonyl CoA + 2 Nicotinamide adenine dinucleotide phosphate - reduced → CO2 + Coenzyme A + H2O + 2 Nicotinamide adenine dinucleotide phosphate + Tetradecanoate (n-C14:0)  (cytosol)
   Genes: (k141_35_1 and k141_37_79) or (k141_35_1 and k141_57_1)
   MetaNetX MNXR99390

12. Fatty acid synthase  n C160 (FAS160), EC 2.3.1.85
   3 H+ + Malonyl CoA + 2 Nicotinamide adenine dinucleotide phosphate - reduced + Tetradecanoate (n-C14:0) → CO2 + Coenzyme A + H2O + Hexadecanoate (n-C16:0) + 2 Nicotinamide adenine dinucleotide phosphate  (cytosol)
   Genes: (k141_35_1 and k141_37_79) or (k141_35_1 and k141_57_1)
   MetaNetX MNXR99396

13. Fatty acid synthase  n C180 (FAS180), EC 2.3.1.85
   3 H+ + Hexadecanoate (n-C16:0) + Malonyl CoA + 2 Nicotinamide adenine dinucleotide phosphate - reduced → CO2 + Coenzyme A + H2O + 2 Nicotinamide adenine dinucleotide phosphate + Octadecanoate (n-C18:0)  (cytosol)
   Genes: (k141_35_1 and k141_37_79) or (k141_35_1 and k141_57_1)
   MetaNetX MNXR99402

14. Fatty acid synthase  n C181 (FAS181)
   4 H+ + Hexadecanoate (n-C16:0) + Malonyl CoA + 3 Nicotinamide adenine dinucleotide phosphate - reduced + O2 → CO2 + Coenzyme A + 3 H2O + 3 Nicotinamide adenine dinucleotide phosphate + Octadecenoate (n-C18:1)  (cytosol)
   Genes: k141_35_1 and k141_37_79
   MetaNetX MNXR99406

15. Fatty acid synthase  n C161 (FAS161)
   4 H+ + Malonyl CoA + 3 Nicotinamide adenine dinucleotide phosphate - reduced + O2 + Tetradecanoate (n-C14:0) → CO2 + Coenzyme A + 3 H2O + Hexadecenoate (n-C16:1) + 3 Nicotinamide adenine dinucleotide phosphate  (cytosol)
   Genes: k141_35_1 and k141_37_79
   MetaNetX MNXR99400

16. FAO11
   ATP + 8 Coenzyme A + 6 Flavin adenine dinucleotide oxidized + 7 H2O + Hexadecenoate (n-C16:1) + 7 Nicotinamide adenine dinucleotide → 8 Acetyl-CoA + AMP + 6 Flavin adenine dinucleotide reduced + 7 H+ + 7 Nicotinamide adenine dinucleotide - reduced + Diphosphate  (cytosol)
   MetaNetX MNXR99247

17. Long-Chain-Fatty-Acid Coenzyme A Ligase (HMR_0188)
   ATP + Coenzyme A + Dodecanoate (n-C12:0) → AMP + Dodecanoyl-CoA (n-C12:0CoA) + Diphosphate  (cytosol)
   Genes: k141_53_111 or k141_53_168 or k141_60_89

18. Fatty acid CoA thioesterase  pentanoate (FACOAE50)
   H2O + Pentanoyl-CoA → Coenzyme A + H+ + Pentanoate  (cytosol)
   Genes: k141_57_148

19. Fatty acid  CoA ligase  pentanoate (FACOAL50i)
   ATP + Coenzyme A + Pentanoate → AMP + Diphosphate + Pentanoyl-CoA  (cytosol)

20. Fatty acid CoA thioesterase  heptanoate (FACOAE70)
   H2O + Heptanoyl-COA → Coenzyme A + H+ + Heptanoate  (cytosol)
   Genes: k141_57_148

21. Acyl-CoA synthetase (7:0) (FACOAL_70_c)
   ATP + Coenzyme A + Heptanoate → AMP + Heptanoyl-COA + Diphosphate  (cytosol)
   Genes: k141_53_163 or k141_60_89